GCF_000203855.3_ASM20385v3_genomic (zimmmermann-kogadeeva-group/GEMsembler): S-(6-hydroxy-4-methylhexan-4-yl)-L-cysteinylglycine degradation
Organism: an organism or community that the file does not name
7 reactions and 6 genes.

- H2O + L-Cysteine -> H+ + Pyruvate + NH3 + H2S in the cytosol. L-Cysteine hydrogen-sulfide-lyase (deaminating; pyruvate-forming) (EC 4.4.1.13, 4.4.1.6, 4.4.1.8), encoded by NC_004567.2_2447053_2445860 or NC_004567.2_3133074_3131914 or NC_004567.2_230756_229623 or NC_004567.2_2568684_2567560 or NC_004567.2_2346458_2345367 or NC_004567.2_2264337_2263063.
- H2O + L-Cystine <-> Pyruvate + NH3 + Thiocysteine in the cytosol. L-Cystine L-Cysteine-lyase (deaminating) (EC 4.4.1.13, 4.4.1.6, 4.4.1.8), encoded by NC_004567.2_2447053_2445860 or NC_004567.2_3133074_3131914 or NC_004567.2_230756_229623 or NC_004567.2_2568684_2567560 or NC_004567.2_2346458_2345367 or NC_004567.2_2264337_2263063.
- H2O + Cystathionine -> Pyruvate + NH3 + Homocysteine in the cytosol. Cystathionine L-homocysteine-lyase (deaminating) (EC 4.4.1.13, 4.4.1.6, 4.4.1.8), encoded by NC_004567.2_2447053_2445860 or NC_004567.2_3133074_3131914 or NC_004567.2_230756_229623 or NC_004567.2_2568684_2567560 or NC_004567.2_2346458_2345367 or NC_004567.2_2264337_2263063.
- H2O + Selenocystathionine -> Pyruvate + NH3 + Selenohomocysteine in the cytosol. Selenocystathionine L-homocysteine-lyase (deaminating) (EC 4.4.1.13, 4.4.1.6, 4.4.1.8), encoded by NC_004567.2_2447053_2445860 or NC_004567.2_3133074_3131914 or NC_004567.2_230756_229623 or NC_004567.2_2568684_2567560 or NC_004567.2_2346458_2345367 or NC_004567.2_2264337_2263063.
- H2O + H+ + S-Alkyl-L-cysteine -> Pyruvate + NH3 + Alkyl thiol in the cytosol. S-Alkyl-L-cysteine alkylthiol-lyase (deaminating) (EC 4.4.1.13, 4.4.1.6, 4.4.1.8), encoded by NC_004567.2_2447053_2445860 or NC_004567.2_3133074_3131914 or NC_004567.2_230756_229623 or NC_004567.2_2568684_2567560 or NC_004567.2_2346458_2345367 or NC_004567.2_2264337_2263063.
- H2O + H+ + S-Aryl-L-cysteine -> Pyruvate + NH3 + RSH in the cytosol. RS-CH2-CH(NH3+)COO- thiol-lyase (deaminating) (EC 4.4.1.13, 4.4.1.6, 4.4.1.8), encoded by NC_004567.2_2447053_2445860 or NC_004567.2_3133074_3131914 or NC_004567.2_230756_229623 or NC_004567.2_2568684_2567560 or NC_004567.2_2346458_2345367 or NC_004567.2_2264337_2263063.
- H2O + (2R)-2-azaniumyl-4-{[(2R)-2-azaniumyl-2-carboxylatoethyl]sulfanyl}butanoate -> Pyruvate + NH3 + Homocysteine in the cytosol. L-cystathionine L-homocysteine-lyase (deaminating; pyruvate-forming) (EC 4.4.1.13, 4.4.1.6, 4.4.1.8), encoded by NC_004567.2_2447053_2445860 or NC_004567.2_3133074_3131914 or NC_004567.2_230756_229623 or NC_004567.2_2568684_2567560 or NC_004567.2_2346458_2345367 or NC_004567.2_2264337_2263063.